Organism: Homo sapiens
Category: Metabolite Pathway / Metabolic

Summary:
A triglyceride (TG, triacylglycerol, TAG, or triacylglyceride) is an ester derived from glycerol and three fatty acids. Triglycerides are the main constituents of body fat in humans and other animals, as well as vegetable fat. They are also present in the blood to enable the bidirectional transference of adipose fat and blood glucose from the liver, and are a major component of human skin oils. (Wikipedia) De novo biosynthesis of triglycerides is also known as the phosphatidic acid pathway, and it is mainly associated with the liver and adipose tissue. All membrane-localized enzymes are coloured dark green in the image. First, dihydroxyacetone phosphate (or glycerone phosphate) from glycolysis is used by the cytosolic enzyme glycerol-3-phosphate dehydrogenase [NAD(+)] to synthesize sn-glycerol 3-phosphate. Second, the mitochondrial outer membrane enzyme glycerol-3-phosphate acyltransferase esterifies an acyl-group to the sn-1 position of sn-glycerol 3-phosphate to form 1-acyl-sn-glycerol 3-phosphate (lysophosphatidic acid or LPA). The next three steps are localized to the endoplasmic reticulum membrane. The enzyme 1-acyl-sn-glycerol-3-phosphate acyltransferase converts LPA into phosphatidic acid (1,2-diacyl-sn-glycerol 3-phosphate) by esterifying an acyl-group to the sn-2 position of the glycerol backbone. Next, magnesium-dependent phosphatidate phosphatase catalyzes the conversion of phosphatidic acid into diacylglycerol. Last, the enzyme diacylglycerol O-acyltransferase synthesizes triacylglycerol from diacylglycerol and a fatty acyl-CoA.

Proteins:
Glycerol-3-phosphate acyltransferase 1, mitochondrial (GPAM, Q9HCL2); Glycerol-3-phosphate dehydrogenase [NAD(+)], cytoplasmic (GPD1, P21695); 1-acyl-sn-glycerol-3-phosphate acyltransferase alpha (AGPAT1, Q99943); Diacylglycerol O-acyltransferase 1 (DGAT1, O75907); Phosphatidate phosphatase LPIN1 (LPIN1, Q14693)

Metabolites:
Coenzyme A; DG(14:0/20:3(8Z,11Z,14Z)/0:0); Dihomo-gamma-Linolenoyl-CoA; Dihydroxyacetone phosphate; Glycerol 3-phosphate; Gondoyl-CoA; Hydrogen Ion; LPA(14:0/0:0); NAD; NADH; PA(14:0/20:3(8Z,11Z,14Z)); Phosphate; TG(14:0/20:3(8Z,11Z,14Z)/20:1(11Z)); Tetradecanoyl-CoA; Water

Reactions and transport:
1. NADH + Dihydroxyacetone phosphate + Hydrogen Ion => NAD + Glycerol 3-phosphate; enzyme: Glycerol-3-phosphate dehydrogenase [NAD(+)], cytoplasmic (GPD1)
2. Tetradecanoyl-CoA + Glycerol 3-phosphate => Coenzyme A + LPA(14:0/0:0); enzyme: Glycerol-3-phosphate acyltransferase 1, mitochondrial (GPAM)
3. Dihomo-gamma-Linolenoyl-CoA + LPA(14:0/0:0) => Coenzyme A + PA(14:0/20:3(8Z,11Z,14Z)); enzyme: 1-acyl-sn-glycerol-3-phosphate acyltransferase alpha (AGPAT1)
4. Water + PA(14:0/20:3(8Z,11Z,14Z)) => DG(14:0/20:3(8Z,11Z,14Z)/0:0) + Phosphate; enzyme: Phosphatidate phosphatase LPIN1 (LPIN1)
5. DG(14:0/20:3(8Z,11Z,14Z)/0:0) + Gondoyl-CoA => Coenzyme A + TG(14:0/20:3(8Z,11Z,14Z)/20:1(11Z)); enzyme: Diacylglycerol O-acyltransferase 1 (DGAT1)

Linked pathways:
Glycolysis via Dihydroxyacetone phosphate

References:
PMID 18238778, PMID 21873652, PMID 16214399, PMID 8944226, PMID 24549054, PMID 7772607, PMID 14702039, PMID 17974005

Pathway: De Novo Triacylglycerol Biosynthesis TG(14:0/20:3(8Z,11Z,14Z)/20:1(11Z)) (SMP0032483, PW033383)